KBase model GCF_000011465.1: Thiamine metabolism
Organism: Prochlorococcus marinus subsp. pastoris str. CCMP1986
6 reactions and 5 genes.
The model file names no subsystems; reactions are grouped by the subsystem or pathway that their identifiers have in BiGG, VMH, KEGG or MetaCyc, so a group may be only a fragment of its pathway.

- ATP + Toxopyrimidine <=> ADP + H+ + 4-Amino-5-phosphomethyl-2-methylpyrimidine in the cytosol. ATP:4-amino-5-hydroxymethyl-2-methylpyrimidine 5-phosphotransferase (EC 2.7.1.49), encoded by TX50_RS01905.
- ATP + H+ + 4-Amino-5-phosphomethyl-2-methylpyrimidine <=> ADP + 4-Amino-2-methyl-5-diphosphomethylpyrimidine in the cytosol. ATP:4-amino-2-methyl-5-phosphomethylpyrimidine phosphotransferase (EC 2.7.4.7), encoded by TX50_RS01905.
- 4-Methyl-5--2-phosphoethyl-thiazole + 4-Amino-2-methyl-5-diphosphomethylpyrimidine <=> PPi + Thiamine phosphate in the cytosol. 2-methyl-4-amino-5-hydroxymethylpyrimidine-diphosphate:4-methyl-5-(2-phosphoethyl)-thiazole 2-methyl-4-aminopyridine-5-methenyltransferase (EC 2.5.1.3), encoded by TX50_RS06845.
- ATP + H+ + Thiamine phosphate <=> ADP + TPP in the cytosol. ATP:thiamin-phosphate phosphotransferase (EC 2.7.4.16), encoded by TX50_RS00135.
- Glycine => 3 H+ + Iminoglycine in the cytosol. glycine oxidase (EC 1.4.3.19), encoded by TX50_RS00250.
- Pyruvate + H+ + Glyceraldehyde3-phosphate => CO2 + 1-deoxy-D-xylulose5-phosphate in the cytosol. 1-Deoxy-D-xylulose-5-phosphate pyruvate-lyase (carboxylating) (EC 2.2.1.7), encoded by TX50_RS04845.

Genes: TX50_RS06845, TX50_RS01905, TX50_RS00250, TX50_RS04845, TX50_RS00135